Cardiolipin Biosynthesis CL(10:0/14:1(11Z)/18:1(11Z)/24:1(11Z)) (SMP0003602, PW004400)

Organism: Saccharomyces cerevisiae
Category: Metabolic

Description:
The biosynthesis of cardiolipin (CL) begins in the endoplasmic reticulum. Glycerone phosphate interacts with an NADPH resulting in the release of NADP and glycerol 3-phosphate. Glycerol 3-phosphate reacts with glycerol-3-phosphate O-acyltransferase resulting in the release of 1-acyl-sn-glycerol 3-phosphate (lysophosphatidic acid or LysoPA). The resulting compound reacts with an acyl-CoA via lysophosphatidate acyltransferase, resulting in the release of a phosphatidic acid (PA or 1,2-diacyl-sn-glycerol 3-phosphate). Phosphatidic acid is transported to the mitochondrial outer membrane. Once in, it gets transported into the mitochondrial inner membrane. The phosphatidic acid reacts with cytidine triphosphate through a phosphatidate cytidyltransferase resulting in the release of a CDP-diacylglycerol (CDP-DG). The resulting compound reacts with a glycerol 3-phosphate through a CDP-diacylglycerol-glycerol-3-phosphate 3-phosphatidyltransferase resulting in the release of cytidine monophosphate and phosphatidylglycerophosphate (PGP). PGP reacts with phosphatidylglycerophosphatase GEP4 resulting in the release of phosphatidylglycerol (PG). PG reacts with a CDP-DG through a cardiolipin synthase resulting in the release of CL and cytidine monophosphate. Cardiolipin remodelling begins with the removal of an acyl chain to form 1-monolysocardiolipin (1-MLCL) via the lipase Cld1p. This is followed by the enzyme Taz1p transferring an acyl chain from a phospholipid (e.g. phosphatidylcholine) to reform cardiolipin.

Proteins:
Glycerol-3-phosphate O-acyltransferase 2 (GPT2, P36148); Glycerol-3-phosphate O-acyltransferase 1 (SCT1, P32784); acyl-CoA:lyso-phospholipid acyltransferase (ALE1, Q08548); Probable 1-acyl-sn-glycerol-3-phosphate acyltransferase (SLC1, P33333); Lipase 4 (TGL4, P36165); Lysophosphatidic acid:oleoyl-CoA acyltransferase 1 (LOA1, Q06508); Lipase 5 (TGL5, Q12043); CDP-diacylglycerol--glycerol-3-phosphate 3-phosphatidyltransferase (PGS1, P25578); Phosphatidate cytidylyltransferase, mitochondrial (TAM41, P53230); Phosphatidylglycerophosphatase GEP4, mitochondrial (GEP4, P38812); Protein UPS1, mitochondrial (UPS1, Q05776); Mitochondrial distribution and morphology protein 34 (MDM34, P53083); Phosphatidate cytidylyltransferase (CDS1, P38221); Mitochondrial distribution and morphology protein 35 (MDM35, O60200); Maintenance of mitochondrial morphology protein 1 (MMM1, P41800); Mitochondrial distribution and morphology protein 10 (MDM10, P18409); Mitochondrial distribution and morphology protein 12 (MDM12, Q92328); Cardiolipin synthase (CMP-forming) (CRD1, Q07560); lipase Cldp1 (CENPK1137D_3078, N1P9W4); transacylase Taz1p (CENPK1137D_1833, N1NWI7)

Metabolites:
(2E)-Hexadecenoyl-CoA; 1-MLCL(0:0/16:0/16:0/16:0); 1-palmitoylglycerol 3-phosphate; 2-MLCL(16:0/16:0/16:0/0:0); CDP-DG(10:0/14:1(11Z)); CDP-DG(18:1(11Z)/24:1(11Z)); CL(10:0/14:1(11Z)/18:1(11Z)/24:1(11Z)); Coenzyme A; Cytidine monophosphate; Cytidine triphosphate; Glycerol 3-phosphate; Glycerone phosphate; Hydrogen Ion; NADP; NADPH; PA(10:0/14:1(11Z)); PG(16:0/16:0); PGP(16:0/16:0); Palmityl-CoA; Phosphate; Pyrophosphate; Water

Reactions:
1. Hydrogen Ion + Glycerone phosphate + NADPH => NADP + Glycerol 3-phosphate
2. (2E)-Hexadecenoyl-CoA + Glycerol 3-phosphate => Coenzyme A + 1-palmitoylglycerol 3-phosphate; enzyme: Glycerol-3-phosphate O-acyltransferase (GPT2, SCT1)
3. Palmityl-CoA + 1-palmitoylglycerol 3-phosphate => Coenzyme A + PA(10:0/14:1(11Z)); enzyme: oleoyl-CoA: lysophosphatidate acyltransferase (LOA1, ALE1, TGL4, SLC1, TGL5)
4. Transport: PA(10:0/14:1(11Z)) [Endoplasmic Reticulum] => PA(10:0/14:1(11Z)) [Mitochondrial Outer Membrane]; transporter: ERMES COMPLEX (MMM1, MDM12, MDM10, MDM34)
5. Transport: PA(10:0/14:1(11Z)) [Mitochondrial Outer Membrane] => PA(10:0/14:1(11Z)) [Inner Membrane]; transporter: Ups1/Mdm35p heterodimer (UPS1, MDM35)
6. Cytidine triphosphate + Hydrogen Ion + PA(10:0/14:1(11Z)) => CDP-DG(10:0/14:1(11Z)) + Pyrophosphate; enzyme: Phosphatidate cytidylyltransferase (CDS1, TAM41); EC 2.7.7.41
7. CDP-DG(10:0/14:1(11Z)) + Glycerol 3-phosphate => Cytidine monophosphate + PGP(16:0/16:0) + Hydrogen Ion; enzyme: CDP-diacylglycerol--glycerol-3-phosphate 3-phosphatidyltransferase (PGS1); EC 2.7.8.5
8. Water + PGP(16:0/16:0) => PG(16:0/16:0) + Phosphate; enzyme: Phosphatidylglycerophosphatase GEP4, mitochondrial (GEP4); EC 3.1.3.27
9. PG(16:0/16:0) + CDP-DG(18:1(11Z)/24:1(11Z)) => Cytidine monophosphate + CL(10:0/14:1(11Z)/18:1(11Z)/24:1(11Z)) + Hydrogen Ion; enzyme: Cardiolipin synthase (CMP-forming) (CRD1); EC 2.7.8.41
10. CL(10:0/14:1(11Z)/18:1(11Z)/24:1(11Z)) => CL(10:0/14:1(11Z)/18:1(11Z)/24:1(11Z)) (the change is not specified)
11. CL(10:0/14:1(11Z)/18:1(11Z)/24:1(11Z)) => 1-MLCL(0:0/16:0/16:0/16:0); enzyme: lipase Cldp1 (CENPK1137D_3078)
12. 1-MLCL(0:0/16:0/16:0/16:0) => 2-MLCL(16:0/16:0/16:0/0:0)
13. 2-MLCL(16:0/16:0/16:0/0:0) => 2-MLCL(16:0/16:0/16:0/0:0) (the change is not specified)
14. 2-MLCL(16:0/16:0/16:0/0:0) => CL(10:0/14:1(11Z)/18:1(11Z)/24:1(11Z)); enzyme: transacylase Taz1p (CENPK1137D_1833)